One subsystem of iCN718 strain model 470.1574, a genome-scale metabolic model of Acinetobacter baumannii strain 470.1574: 10 reactions and 7 genes.

1. 1-deoxy-D-xylulose 5-phosphate synthase, EC 2.2.1.7
   Glyceraldehyde 3-phosphate + H+ + Pyruvate -> CO2 + 1-deoxy-D-xylulose 5-phosphate  (cytosol)
   Genes: ABAYE0381

2. 1-deoxy-D-xylulose reductoisomerase, EC 1.1.1.267
   1-deoxy-D-xylulose 5-phosphate + H+ + NADPH -> 2-C-methyl-D-erythritol 4-phosphate + NADP+  (cytosol)
   Genes: ABAYE1581

3. 2-C-methyl-D-erythritol 4-phosphate cytidylyltransferase, EC 2.7.7.60
   2-C-methyl-D-erythritol 4-phosphate + CTP C9H12N3O14P3 + H+ -> 4-(cytidine 5'-diphospho)-2-C-methyl-D-erythritol + Diphosphate  (cytosol)
   Genes: ABAYE1672

4. 2-C-methyl-D-erythritol 2,4-cyclodiphosphate synthase, EC 4.6.1.12
   2-phospho-4-(cytidine 5'-diphospho)-2-C-methyl-D-erythritol -> 2-C-methyl-D-erythritol 2,4-cyclodiphosphate + CMP C9H12N3O8P  (cytosol)
   Genes: ABAYE1569

5. 2C-methyl-D-erythritol 2,4 cyclodiphosphate dehydratase
   2-C-methyl-D-erythritol 2,4-cyclodiphosphate + NADH -> 1-hydroxy-2-methyl-2-(E)-butenyl 4-diphosphate + H2O + NAD+  (cytosol)
   Genes: ABAYE3263

6. 1-hydroxy-2-methyl-2-(E)-butenyl 4-diphosphate reductase (ipdp), EC 1.17.1.2
   1-hydroxy-2-methyl-2-(E)-butenyl 4-diphosphate + H+ + NADH -> H2O + Isopentenyl diphosphate + NAD+  (cytosol)
   Genes: ABAYE0313

7. Dimethylallyltranstransferase, EC 2.5.1.1
   Dimethylallyl diphosphate + Isopentenyl diphosphate -> Geranyl diphosphate + Diphosphate  (cytosol)
   Genes: ABAYE0722

8. Geranyltranstransferase, EC 2.5.1.10
   Geranyl diphosphate + Isopentenyl diphosphate -> Farnesyl diphosphate + Diphosphate  (cytosol)
   Genes: ABAYE0722

9. Geranylgeranyltranstransferase, EC 2.5.1.81
   Geranylgeranyl diphosphate C20H33O7P2 + Isopentenyl diphosphate -> All trans Pentaprenyl diphosphate C25H41O7P2 + Diphosphate  (cytosol)

10. Trans-hexaprenyltranstransferase, EC 2.5.1.-
   All trans Hexaprenyl diphosphate C30H49O7P2 + Isopentenyl diphosphate -> All-trans-Heptaprenyl diphosphate + Diphosphate  (cytosol)

Subsystem: Biosynthesis of steroids